Escherichia coli str. K-12 substr. MG1655 (macsbio/efmviz): Purine and Pyrimidine Biosynthesis
Organism: Escherichia coli
24 reactions and 22 genes.

1. Phosphoribosylaminoimidazole carboxylase (mutase rxn) (AIRC3), EC 5.4.99.18
   5-amino-1-(5-phospho-D-ribosyl)imidazole-4-carboxylate <-> 5-phosphoribosyl-5-carboxyaminoimidazole  (cytosol)
   Genes: purE [b0523]

2. Aspartate carbamoyltransferase (ASPCT), EC 2.1.3.2
   L-Aspartate + Carbamoyl phosphate -> N-Carbamoyl-L-aspartate + H+ + Phosphate  (cytosol)
   Genes: pyrB [b4245] and pyrI [b4244]

3. Dihydroorotase (DHORTS), EC 3.5.2.3
   (S)-Dihydroorotate + H2O <-> N-Carbamoyl-L-aspartate + H+  (cytosol)
   Genes: pyrC [b1062]

4. CTP synthase (glutamine) (CTPS2), EC 6.3.4.2
   ATP + L-Glutamine + H2O + UTP -> ADP + CTP + L-Glutamate + 2 H+ + Phosphate  (cytosol)
   Genes: pyrG [b2780]

5. Dihydoorotic acid dehydrogenase (quinone8) (DHORD2)
   (S)-Dihydroorotate + Ubiquinone-8 -> Orotate + Ubiquinol-8  (cytosol)
   Genes: pyrD [b0945]

6. Orotate phosphoribosyltransferase (ORPT), EC 2.4.2.10
   Orotidine 5'-phosphate + Diphosphate <-> Orotate + 5-Phospho-alpha-D-ribose 1-diphosphate  (cytosol)
   Genes: pyrE [b3642]

7. Glutamine phosphoribosyldiphosphate amidotransferase (GLUPRT), EC 2.4.2.14
   L-Glutamine + H2O + 5-Phospho-alpha-D-ribose 1-diphosphate -> L-Glutamate + Diphosphate + 5-Phospho-beta-D-ribosylamine  (cytosol)
   Genes: purF [b2312]

8. Phosphoribosylglycinamide synthase (PRAGSr), EC 6.3.4.13
   ATP + Glycine + 5-Phospho-beta-D-ribosylamine <-> ADP + N1-(5-Phospho-D-ribosyl)glycinamide + H+ + Phosphate  (cytosol)
   Genes: purD [b4005]

9. Phosphoribosylglycinamide formyltransferase (GARFT), EC 2.1.2.2
   10-Formyltetrahydrofolate + N1-(5-Phospho-D-ribosyl)glycinamide <-> N2-Formyl-N1-(5-phospho-D-ribosyl)glycinamide + H+ + 5,6,7,8-Tetrahydrofolate  (cytosol)
   Genes: purN [b2500]

10. Phosphoribosylformylglycinamidine synthase (PRFGS), EC 6.3.5.3
   ATP + N2-Formyl-N1-(5-phospho-D-ribosyl)glycinamide + L-Glutamine + H2O -> ADP + 2-(Formamido)-N1-(5-phospho-D-ribosyl)acetamidine + L-Glutamate + H+ + Phosphate  (cytosol)
   Genes: purL [b2557]

11. Phosphoribosylaminoimidazole synthase (PRAIS), EC 6.3.3.1
   ATP + 2-(Formamido)-N1-(5-phospho-D-ribosyl)acetamidine -> ADP + 5-amino-1-(5-phospho-D-ribosyl)imidazole + 2 H+ + Phosphate  (cytosol)
   Genes: purM [b2499]

12. Phosphoribosylaminoimidazole carboxylase (AIRC2), EC 6.3.4.18
   5-amino-1-(5-phospho-D-ribosyl)imidazole + ATP + Bicarbonate -> 5-phosphoribosyl-5-carboxyaminoimidazole + ADP + H+ + Phosphate  (cytosol)
   Genes: purK [b0522]

13. Phosphoribosylaminoimidazolecarboxamide formyltransferase (AICART), EC 2.1.2.3
   10-Formyltetrahydrofolate + 5-Amino-1-(5-Phospho-D-ribosyl)imidazole-4-carboxamide <-> 5-Formamido-1-(5-phospho-D-ribosyl)imidazole-4-carboxamide + 5,6,7,8-Tetrahydrofolate  (cytosol)
   Genes: purH [b4006]

14. IMP cyclohydrolase (IMPC), EC 2.1.2.3, 3.5.4.10
   H2O + IMP <-> 5-Formamido-1-(5-phospho-D-ribosyl)imidazole-4-carboxamide  (cytosol)
   Genes: purH [b4006]

15. GAR transformylase-T (GART), EC 2.1.2.-
   ATP + Formate + N1-(5-Phospho-D-ribosyl)glycinamide -> ADP + N2-Formyl-N1-(5-phospho-D-ribosyl)glycinamide + H+ + Phosphate  (cytosol)
   Genes: purT [b1849]

16. Dihydroorotic acid (menaquinone-8) (DHORD5)
   (S)-Dihydroorotate + Menaquinone 8 -> Menaquinol 8 + Orotate  (cytosol)
   Genes: pyrD [b0945]

17. Orotidine-5'-phosphate decarboxylase (OMPDC), EC 4.1.1.23
   H+ + Orotidine 5'-phosphate -> CO2 + UMP  (cytosol)
   Genes: pyrF [b1281]

18. Phosphoribosylaminoimidazolesuccinocarboxamide synthase (PRASCSi), EC 6.3.2.6
   5-amino-1-(5-phospho-D-ribosyl)imidazole-4-carboxylate + L-Aspartate + ATP -> (S)-2-[5-Amino-1-(5-phospho-D-ribosyl)imidazole-4-carboxamido]succinate + ADP + H+ + Phosphate  (cytosol)
   Genes: purC [b2476]

19. Adenylosuccinate lyase (ADSL2r), EC 4.3.2.2
   (S)-2-[5-Amino-1-(5-phospho-D-ribosyl)imidazole-4-carboxamido]succinate <-> 5-Amino-1-(5-Phospho-D-ribosyl)imidazole-4-carboxamide + Fumarate  (cytosol)
   Genes: purB [b1131]

20. Adenylsuccinate lyase (ADSL1r), EC 4.3.2.2
   N6-(1,2-Dicarboxyethyl)-AMP <-> AMP + Fumarate  (cytosol)
   Genes: purB [b1131]

21. Adenylosuccinate synthase (ADSS), EC 6.3.4.4
   L-Aspartate + GTP + IMP -> N6-(1,2-Dicarboxyethyl)-AMP + GDP + 2 H+ + Phosphate  (cytosol)
   Genes: purA [b4177]

22. GMP reductase (GMPR), EC 1.7.1.7
   GMP + 2 H+ + NADPH -> IMP + NADP+ + Ammonium  (cytosol)
   Genes: guaC [b0104]

23. IMP dehydrogenase (IMPD), EC 1.1.1.205
   H2O + IMP + NAD+ -> H+ + NADH + Xanthosine 5'-phosphate  (cytosol)
   Genes: guaB [b2508]

24. GMP synthase (GMPS2), EC 6.3.5.2
   ATP + L-Glutamine + H2O + Xanthosine 5'-phosphate -> AMP + L-Glutamate + GMP + 2 H+ + Diphosphate  (cytosol)
   Genes: guaA [b2507]